blankName (bsc-life/mteapy): Carnitine shuttle (peroxisomal)
Organism: Homo sapiens
8 reactions and 7 genes.

- L-carnitine [cytosol] + malonyl-carnitine [peroxisome] <=> L-carnitine [peroxisome] + malonyl-carnitine [cytosol]. MAR03027, no gene assigned. PMID 14598172, 18406340, 6361812, 8132483, 1735445, 1988962, 2351134, 2355017, 7892212.
- CoA + malonyl-carnitine <=> L-carnitine + malonyl-CoA in the peroxisome. palmitoyl-CoA:L-carnitine O-palmitoyltransferase (EC 2.3.1.21), encoded by CPT1A or CPT1C or CPT1B. PMID 1735445, 1988962, 2355017, 6361812, 7892212.
- L-carnitine [cytosol] + O-acetylcarnitine [peroxisome] <=> L-carnitine [peroxisome] + O-acetylcarnitine [cytosol]. MAR03029, encoded by CRAT. PMID 14598172, 1735445, 18406340, 1988962, 2351134, 2355017, 6361812, 7892212, 8132483.
- CoA + O-acetylcarnitine <=> acetyl-CoA + L-carnitine in the peroxisome. Acetyl-CoA:carnitine O-acetyltransferase (EC 2.3.1.7), encoded by CRAT. PMID 2351134, 12562770, 14598172, 2351134, 6361812, 8132483.
- L-carnitine [cytosol] + L-octanoylcarnitine [peroxisome] <=> L-carnitine [peroxisome] + L-octanoylcarnitine [cytosol]. MAR03033, encoded by SLC25A20 or SLC25A29. PMID 14598172, 18406340, 6361812, 8132483, 1735445, 1988962, 2351134, 2355017, 7892212.
- CoA + L-octanoylcarnitine <=> L-carnitine + octanoyl-CoA in the peroxisome. Octanoyl-CoA:L-carnitine O-octanoyltransferase (EC 2.3.1.137), encoded by CROT. PMID 1735445, 1988962, 2355017, 6361812, 7892212.
- L-carnitine [cytosol] + O-propanoylcarnitine [peroxisome] <=> L-carnitine [peroxisome] + O-propanoylcarnitine [cytosol]. MAR03035, encoded by SLC25A20 or SLC25A29.
- CoA + O-propanoylcarnitine <=> L-carnitine + propanoyl-CoA in the peroxisome. MAR03037 (EC 2.3.1.137), encoded by CRAT. PMID 2351134, 12562770.

Genes: CPT1A, CPT1C, CPT1B, CRAT, SLC25A20, SLC25A29, CROT